Glutathione metabolism in Acinetobacter baumannii OIFC109
Subsystem of AGORA2 Acinetobacter baumannii OIFC109, a genome-scale metabolic model of Acinetobacter baumannii OIFC109, version 2.01. It holds 7 reactions and 11 genes.

1. (5-Glutamyl)-peptide:amino-acid 5-glutamyltransferase, EC 2.3.2.2
   L-3-Cyanoalanine + L-glutamate + H+ <=> gamma-Glutamyl-beta-cyanoalanine + H2O  (cytosol)
   Genes: ACIN5109_RS22455
   MetaNetX MNXR74185

2. (5-Glutamyl)-peptide:amino-acid 5-glutamyltransferase, EC 2.3.2.2
   L-3-Cyanoalanine + L-glutamate + 2 H+ => gamma-Glutamyl-3-aminopropiononitrile + CO2 + H2O  (cytosol)
   Genes: ACIN5109_RS22455
   MetaNetX MNXR79647

3. Alanyl Aminopeptidase (Cys-Gly), EC 3.4.11.1, 3.4.11.2, 3.4.11.23, 3.4.13.-, 3.4.13.18
   L-cysteinylglycine + H2O => L-cysteine + Glycine  (cytosol)
   Genes: (ACIN5109_RS06705 or ACIN5109_RS16575) or ACIN5109_RS19360 or (ACIN5109_RS07915 or ACIN5109_RS15900) or ACIN5109_RS06965
   Rhea 28786; KEGG R00899; MetaNetX MNXR95828

4. Gamma-Glutamylcysteine Synthetase, EC 6.3.2.2
   ATP + L-cysteine + L-glutamate => ADP + gamma-L-Glutamyl-L-cysteine + H+ + phosphate  (cytosol)
   Genes: ACIN5109_RS14185
   Rhea 13288; KEGG R00894; MetaNetX MNXR100074

5. Glutathione Synthetase, EC 6.3.2.3
   ATP + gamma-L-Glutamyl-L-cysteine + Glycine => ADP + Reduced glutathione + H+ + phosphate  (cytosol)
   Genes: ACIN5109_RS14040
   Rhea 13560; KEGG R00497; MetaNetX MNXR100450

6. Glutathione Peroxidase, EC 1.11.1.9
   2 Reduced glutathione + Hydrogen peroxide => Oxidized glutathione + 2 H2O  (cytosol)
   Genes: ACIN5109_RS15620 or ACIN5109_RS05250
   MetaNetX MNXR2828

7. Gamma-glutamyltransferase, EC 2.3.2.2
   L-cysteinylglycine + L-glutamate => Reduced glutathione + H2O  (cytosol)
   Genes: ACIN5109_RS22455
   MetaNetX MNXR31648